Lactobacillus rhamnosus strain Lrh33 (Tjmoutinho/Lactobacillus): Fatty acid biosynthesis
Organism: Lacticaseibacillus rhamnosus
12 reactions and 6 genes.
The model file names no subsystems; reactions are grouped by the subsystem or pathway that their identifiers have in BiGG, VMH, KEGG or MetaCyc, so a group may be only a fragment of its pathway.

1. [Acyl-carrier-protein] acetyltransferase (rxn05458_c)
   CoA + H+ + hexadecanoyl-acp <-> Palmitoyl-CoA + ACP  (cytosol)
   Genes: 47715_._171_._peg_._2699

2. Malonyl-CoA:[acyl-carrier-protein] S-malonyltransferase (rxn05465_c), EC 2.3.1.39, 2.3.1.85, 2.3.1.86
   H+ + Malonyl-CoA + ACP <-> CoA + Malonyl-acyl-carrierprotein-  (cytosol)
   Genes: 47715_._171_._peg_._2699

3. butyryl-[acyl-carrier protein]:malonyl-[acyl-carrier-protein] C-acyltransferase (decarboxylating) (rxn05346_c), EC 2.3.1.179, 2.3.1.180, 2.3.1.41
   Butyryl-ACP + Malonyl-acyl-carrierprotein- -> CO2 + 3-Oxohexanoyl-[acp] + ACP  (cytosol)
   Genes: (47715_._171_._peg_._2702 or 47715_._171_._peg_._2703) and 47715_._171_._peg_._2697

4. acetyl-CoA:[acyl-carrier-protein] S-acetyltransferase (rxn05349_c), EC 2.3.1.179, 2.3.1.180, 2.3.1.38
   Acetyl-CoA + ACP <-> CoA + Acetyl-ACP  (cytosol)
   Genes: (47715_._171_._peg_._2702 or 47715_._171_._peg_._2703) and 47715_._171_._peg_._2697

5. Acyl-[acyl-carrier-protein]:malonyl-[acyl-carrier-protein] C-acyltransferase (decarboxylating) (rxn05347_c), EC 2.3.1.179, 2.3.1.180, 2.3.1.41
   Malonyl-acyl-carrierprotein- + Acetyl-ACP -> CO2 + Acetoacetyl-ACP + ACP  (cytosol)
   Genes: (47715_._171_._peg_._2702 or 47715_._171_._peg_._2703) and 47715_._171_._peg_._2697

6. hexanoyl-[acyl-carrier protein]:malonyl-[acyl-carrier-protein] C-acyltransferase (decarboxylating) (rxn05350_c), EC 2.3.1.179, 2.3.1.180, 2.3.1.41
   H+ + Hexanoyl-ACP + Malonyl-acyl-carrierprotein- -> CO2 + 3-oxooctanoyl-acp + ACP  (cytosol)
   Genes: (47715_._171_._peg_._2702 or 47715_._171_._peg_._2703) and 47715_._171_._peg_._2697

7. Decanoyl-[acyl-carrier protein]:malonyl-[acyl-carrier-protein] C-acyltransferase (decarboxylating) (rxn05348_c), EC 2.3.1.179, 2.3.1.180, 2.3.1.41
   Decanoyl-ACP + Malonyl-acyl-carrierprotein- -> CO2 + 3-oxododecanoyl-acp + ACP  (cytosol)
   Genes: (47715_._171_._peg_._2702 or 47715_._171_._peg_._2703) and 47715_._171_._peg_._2697

8. dodecanoyl-[acyl-carrier-protein]:malonyl-[acyl-carrier-protein] C-acyltransferase (decarboxylating) (rxn05345_c), EC 2.3.1.179, 2.3.1.180, 2.3.1.41
   Dodecanoyl-ACP + Malonyl-acyl-carrierprotein- -> CO2 + 3-oxotetradecanoyl-acp + ACP  (cytosol)
   Genes: (47715_._171_._peg_._2702 or 47715_._171_._peg_._2703) and 47715_._171_._peg_._2697

9. Tetradecanoyl-[acyl-carrier protein]:malonyl-[acyl-carrier-protein] C-acyltransferase (decarboxylating) (rxn05344_c), EC 2.3.1.179, 2.3.1.180, 2.3.1.41
   Myristoyl-ACP + Malonyl-acyl-carrierprotein- -> CO2 + 3-oxohexadecanoyl-acp + ACP  (cytosol)
   Genes: (47715_._171_._peg_._2702 or 47715_._171_._peg_._2703) and 47715_._171_._peg_._2697

10. Octanoyl-[acyl-carrier protein]:malonyl-[acyl-carrier-protein] C-acyltransferase (decarboxylating) (rxn05343_c), EC 2.3.1.179, 2.3.1.180, 2.3.1.41
   Octanoyl-ACP + Malonyl-acyl-carrierprotein- -> CO2 + 3-oxodecanoyl-acp + ACP  (cytosol)
   Genes: (47715_._171_._peg_._2702 or 47715_._171_._peg_._2703) and 47715_._171_._peg_._2697

11. Palmitate:CoA ligase (AMP-forming) (rxn00947_c), EC 6.2.1.3
   ATP + CoA + Palmitate -> PPi + AMP + H+ + Palmitoyl-CoA  (cytosol)
   Genes: 47715_._171_._peg_._2351

12. Acetyl-CoA:carbon-dioxide ligase (ADP-forming) (rxn00533_c), EC 6.4.1.2
   ATP + Acetyl-CoA + H2CO3 <-> ADP + Phosphate + H+ + Malonyl-CoA  (cytosol)
   Genes: 47715_._171_._peg_._1295